Tyrosine, Tryptophan, and Phenylalanine Metabolism in an organism or community that the file does not name
Subsystem of SRR9222178.asm1 (Gibbons-Lab/2021_microbiome_course_data), a genome-scale metabolic model of an organism or community that the file does not name. It holds 20 reactions and 22 genes.
The model file names no subsystems; reactions are grouped by the subsystem or pathway that their identifiers have in BiGG, VMH, KEGG or MetaCyc, so a group may be only a fragment of its pathway.

- H2O + 2 Phenylacetamide -> Ammonium + Phenylacetic acid in the cytosol. Amidase (EC 3.5.1.11, 3.5.1.4), encoded by k141_0_55.
- Anthranilate + 5-Phospho-alpha-D-ribose 1-diphosphate -> Diphosphate + N-(5-Phospho-D-ribosyl)anthranilate in the cytosol. Anthranilate phosphoribosyltransferase (EC 2.4.2.18), no gene assigned.
- N-(5-Phospho-D-ribosyl)anthranilate -> 1-(2-Carboxyphenylamino)-1-deoxy-D-ribulose 5-phosphate in the cytosol. Phosphoribosylanthranilate isomerase (irreversible) (EC 5.3.1.24), encoded by k141_135_46.
- 1-(2-Carboxyphenylamino)-1-deoxy-D-ribulose 5-phosphate + H+ -> C'-(3-Indolyl)-glycerol 3-phosphate + CO2 + H2O in the cytosol. Indole-3-glycerol-phosphate synthase (EC 4.1.1.48), no gene assigned.
- C'-(3-Indolyl)-glycerol 3-phosphate + L-Serine -> Glyceraldehyde 3-phosphate + H2O + L-Tryptophan in the cytosol. Tryptophan synthase (indoleglycerol phosphate) (EC 4.2.1.20), encoded by k141_61_24.
- C'-(3-Indolyl)-glycerol 3-phosphate -> Glyceraldehyde 3-phosphate + Indole in the cytosol. Tryptophan synthase (indoleglycerol phosphate) (EC 4.1.2.8, 4.2.1.20), encoded by k141_61_24.
- Indole + L-Serine -> H2O + L-Tryptophan in the cytosol. Tryptophan synthase (indole) (EC 4.2.1.122, 4.2.1.20), encoded by k141_61_24.
- D-Erythrose 4-phosphate + H2O + Phosphoenolpyruvate -> 2-Dehydro-3-deoxy-D-arabino-heptonate 7-phosphate + Phosphate in the cytosol. 3-deoxy-D-arabino-heptulosonate 7-phosphate synthetase (EC 2.5.1.54), encoded by k141_120_27 or k141_72_12 or k141_72_39 or k141_78_127.
- 2-Dehydro-3-deoxy-D-arabino-heptonate 7-phosphate -> 3-Dehydroquinate + Phosphate in the cytosol. 3-dehydroquinate synthase (EC 4.2.3.4), encoded by k141_135_15 or k141_78_124.
- 3-Dehydroquinate -> 3-Dehydroshikimate + H2O in the cytosol. 3-dehydroquinate dehydratase, irreversible (EC 4.2.1.10), encoded by k141_196_5 or k141_52_70 or k141_77_8 or k141_78_124.
- 3-Dehydroshikimate + H+ + Nicotinamide adenine dinucleotide phosphate - reduced <-> Nicotinamide adenine dinucleotide phosphate + Shikimate in the cytosol. Shikimate dehydrogenase (EC 1.1.1.25, 1.1.1.282), encoded by k141_52_65 or k141_78_124.
- ATP + Shikimate -> ADP + H+ + Shikimate 5-phosphate in the cytosol. Shikimate kinase (EC 2.7.1.71), encoded by k141_135_14 or k141_135_15 or k141_78_124.
- Phosphoenolpyruvate + Shikimate 5-phosphate <-> 5-O-(1-Carboxyvinyl)-3-phosphoshikimate + Phosphate in the cytosol. 3-phosphoshikimate 1-carboxyvinyltransferase (EC 2.5.1.19), encoded by k141_78_124 or k141_78_125.
- 5-O-(1-Carboxyvinyl)-3-phosphoshikimate -> Chorismate + Phosphate in the cytosol. Chorismate synthase (EC 4.2.3.5), encoded by k141_70_26.
- Chorismate -> Prephenate in the cytosol. Chorismate mutase (EC 5.4.99.5), encoded by k141_120_27 or k141_78_127.
- Nicotinamide adenine dinucleotide + Prephenate -> 3-(4-Hydroxyphenyl)pyruvate + CO2 + Nicotinamide adenine dinucleotide - reduced in the cytosol. Prephenate dehydrogenase (EC 1.3.1.12), encoded by k141_78_125.
- 2-Oxoglutarate + L-Tyrosine <-> 3-(4-Hydroxyphenyl)pyruvate + L-Glutamate in the cytosol. Tyrosine transaminase (EC 2.6.1.1, 2.6.1.5, 2.6.1.57, 2.6.1.9), encoded by k141_135_45 or k141_182_158 or k141_76_58 or k141_77_14 or k141_78_126.
- 3-(4-Hydroxyphenyl)pyruvate + L-Glutamate -> 2-Oxoglutarate + L-Tyrosine in the cytosol. Tyrosine transaminase  irreversible (EC 2.6.1.1, 2.6.1.5, 2.6.1.57, 2.6.1.9), encoded by k141_120_39 or k141_76_58 or k141_78_126.
- 2-Oxoglutarate + L-Phenylalanine <-> L-Glutamate + Phenylpyruvate in the cytosol. Phenylalanine transaminase (EC 2.6.1.1, 2.6.1.5, 2.6.1.57, 2.6.1.9), encoded by k141_120_39 or k141_135_45 or k141_182_158 or k141_76_58 or k141_77_14 or k141_78_126.
- H+ + Prephenate -> CO2 + H2O + Phenylpyruvate in the cytosol. Prephenate dehydratase (EC 4.2.1.51, 4.2.1.91), encoded by k141_78_127.

Genes: k141_0_55, k141_120_27, k141_78_127, k141_70_26, k141_72_12, k141_72_39, k141_135_15, k141_78_124, k141_196_5, k141_52_70, k141_77_8, k141_120_39, k141_135_45, k141_182_158, k141_76_58, k141_77_14, k141_78_126, k141_78_125, k141_135_46, k141_52_65, k141_135_14, k141_61_24